Path2Models BMID000000141231: Polyketide sugar unit biosynthesis
Organism: Bifidobacterium dentium (strain ATCC 27534 / DSM 20436 / JCM 1195 / Bd1)
2 reactions and 2 genes.
The model assigns no subsystems; reactions are grouped by the KEGG pathway of their KEGG reaction, so a group may be only a fragment of its pathway. Arrows are two-way because the pipeline did not curate directions.

1. dTDPglucose 4,6-hydro-lyase (MNXR5009_i), EC 4.2.1.46
   H2O + dTDP-4-dehydro-6-deoxy-alpha-D-glucose <=> dTDP-alpha-D-glucose  (intracellular)
   Genes: BDP_1862

2. dTTP:alpha-D-glucose-1-phosphate thymidylyltransferase (MNXR31449_i), EC 2.7.7.24, 2.7.7.33
   H(+) + diphosphate(3-) + dTDP-alpha-D-glucose <=> H(+) + dTTP(3-) + alpha-D-glucose 1-phosphate(2-)  (intracellular)
   Genes: BDP_1860

Genes: BDP_1862, BDP_1860